A KEGG organism pathway
Organism: Neisseria sp. KEM232 (Prokaryotes > Bacteria > Betaproteobacteria > Neisseria) (part 2 of 6)
Genes are placed on KEGG's reference pathway by orthology. The organism may not use every step.

## Reaction sequence 7
Step 9: Protoporphyrinogen IX <=> Protoporphyrin. Protoporphyrinogen IX + 3 Acceptor <=> Protoporphyrin + 3 Reduced acceptor (R12605, EC 1.3.99.-). Catalysed by protoporphyrinogen IX oxidase: CGZ77_04500.
Step 10: Protoporphyrin <=> Heme. Protoporphyrin + Fe2+ <=> Heme + 2 H+ (R00310, EC 4.98.1.1). Catalysed by protoporphyrin/coproporphyrin ferrochelatase: CGZ77_05955.

## Reaction sequence 8
Step 1: L-Aspartate <=> 4-Phospho-L-aspartate. ATP + L-Aspartate <=> ADP + 4-Phospho-L-aspartate (R00480, EC 2.7.2.4). Catalysed by aspartate kinase: CGZ77_00360.
Step 2: 4-Phospho-L-aspartate <=> L-Aspartate 4-semialdehyde. L-Aspartate 4-semialdehyde + Orthophosphate + NADP+ <=> 4-Phospho-L-aspartate + NADPH + H+ (R02291, EC 1.2.1.11). Catalysed by aspartate-semialdehyde dehydrogenase: asd (CGZ77_00910).
Step 3: L-Aspartate 4-semialdehyde <=> (2S,4S)-4-Hydroxy-2,3,4,5-tetrahydrodipicolinate. L-Aspartate 4-semialdehyde + Pyruvate <=> (2S,4S)-4-Hydroxy-2,3,4,5-tetrahydrodipicolinate + H2O (R10147, EC 4.3.3.7). Catalysed by 4-hydroxy-tetrahydrodipicolinate synthase: CGZ77_03555.
Step 4: (2S,4S)-4-Hydroxy-2,3,4,5-tetrahydrodipicolinate <=> 2,3,4,5-Tetrahydrodipicolinate. 2,3,4,5-Tetrahydrodipicolinate + NAD+ + H2O <=> (2S,4S)-4-Hydroxy-2,3,4,5-tetrahydrodipicolinate + NADH + H+ (R04198, EC 1.17.1.8). Catalysed by 4-hydroxy-tetrahydrodipicolinate reductase: CGZ77_06725. Alternatively: 2,3,4,5-Tetrahydrodipicolinate + NADP+ + H2O <=> (2S,4S)-4-Hydroxy-2,3,4,5-tetrahydrodipicolinate + NADPH + H+ (R04199, EC 1.17.1.8). Catalysed by 4-hydroxy-tetrahydrodipicolinate reductase: CGZ77_06725.
Step 5: 2,3,4,5-Tetrahydrodipicolinate <=> N-Succinyl-2-L-amino-6-oxoheptanedioate. Succinyl-CoA + 2,3,4,5-Tetrahydrodipicolinate + H2O <=> CoA + N-Succinyl-2-L-amino-6-oxoheptanedioate (R04365, EC 2.3.1.117). Catalysed by 2,3,4,5-tetrahydropyridine-2,6-dicarboxylate N-succinyltransferase: dapD (CGZ77_01620).
Step 6: N-Succinyl-2-L-amino-6-oxoheptanedioate <=> N-Succinyl-LL-2,6-diaminoheptanedioate. N-Succinyl-LL-2,6-diaminoheptanedioate + 2-Oxoglutarate <=> N-Succinyl-2-L-amino-6-oxoheptanedioate + L-Glutamate (R04475, EC 2.6.1.17). Catalysed by acetylornithine/N-succinyldiaminopimelate aminotransferase: CGZ77_00135; N-succinyldiaminopimelate aminotransferase: CGZ77_00310.
Step 7: N-Succinyl-LL-2,6-diaminoheptanedioate <=> LL-2,6-Diaminoheptanedioate. N-Succinyl-LL-2,6-diaminoheptanedioate + H2O <=> Succinate + LL-2,6-Diaminoheptanedioate (R02734, EC 3.5.1.18). Catalysed by succinyl-diaminopimelate desuccinylase: CGZ77_06910.
Step 8: LL-2,6-Diaminoheptanedioate <=> meso-2,6-Diaminoheptanedioate (R02735, EC 5.1.1.7). Catalysed by diaminopimelate epimerase: CGZ77_07330.
Step 9: meso-2,6-Diaminoheptanedioate <=> L-Lysine. meso-2,6-Diaminoheptanedioate <=> L-Lysine + CO2 (R00451, EC 4.1.1.20). Catalysed by diaminopimelate decarboxylase: lysA (CGZ77_04705).

## Reaction sequence 9
Step 1: Malonyl-[acyl-carrier protein] <=> Malonyl-[acp] methyl ester. S-Adenosyl-L-methionine + Malonyl-[acyl-carrier protein] <=> S-Adenosyl-L-homocysteine + Malonyl-[acp] methyl ester (R09543, EC 2.1.1.197). Catalysed by malonyl-CoA O-methyltransferase: CGZ77_02085.
Step 2: Malonyl-[acp] methyl ester <=> 3-Ketoglutaryl-[acp] methyl ester. Malonyl-[acp] methyl ester + Malonyl-[acyl-carrier protein] <=> 3-Ketoglutaryl-[acp] methyl ester + CO2 + Acyl-carrier protein (R10115, EC 2.3.1.179, 2.3.1.41). Catalysed by 3-oxoacyl-[acyl-carrier-protein] synthase I: CGZ77_02345, CGZ77_02365, CGZ77_07595; 3-oxoacyl-[acyl-carrier-protein] synthase II: CGZ77_02405, fabF.
Step 3: 3-Ketoglutaryl-[acp] methyl ester <=> 3-Hydroxyglutaryl-[acp] methyl ester. 3-Ketoglutaryl-[acp] methyl ester + NADPH + H+ <=> 3-Hydroxyglutaryl-[acp] methyl ester + NADP+ (R10116, EC 1.1.1.100). Catalysed by 3-oxoacyl-[acyl-carrier protein] reductase: CGZ77_02400.
Step 4: 3-Hydroxyglutaryl-[acp] methyl ester <=> Enoylglutaryl-[acp] methyl ester. 3-Hydroxyglutaryl-[acp] methyl ester <=> Enoylglutaryl-[acp] methyl ester + H2O (R10117, EC 4.2.1.59). Catalysed by 3-hydroxyacyl-[acyl-carrier-protein] dehydratase: fabZ.
Step 5: Enoylglutaryl-[acp] methyl ester <=> Glutaryl-[acp] methyl ester. Enoylglutaryl-[acp] methyl ester + NADPH + H+ <=> Glutaryl-[acp] methyl ester + NADP+ (R10118, EC 1.3.1.10). Catalysed by enoyl-[acyl-carrier protein] reductase I: CGZ77_01525.
Step 6: Glutaryl-[acp] methyl ester <=> 3-Ketopimeloyl-[acp] methyl ester. Glutaryl-[acp] methyl ester + Malonyl-[acyl-carrier protein] <=> 3-Ketopimeloyl-[acp] methyl ester + CO2 + Acyl-carrier protein (R10119, EC 2.3.1.179, 2.3.1.41). Catalysed by 3-oxoacyl-[acyl-carrier-protein] synthase I: CGZ77_02345, CGZ77_02365, CGZ77_07595; 3-oxoacyl-[acyl-carrier-protein] synthase II: CGZ77_02405, fabF.
Step 7: 3-Ketopimeloyl-[acp] methyl ester <=> 3-Hydroxypimeloyl-[acp] methyl ester. 3-Ketopimeloyl-[acp] methyl ester + NADPH + H+ <=> 3-Hydroxypimeloyl-[acp] methyl ester + NADP+ (R10120, EC 1.1.1.100). Catalysed by 3-oxoacyl-[acyl-carrier protein] reductase: CGZ77_02400.
Step 8: 3-Hydroxypimeloyl-[acp] methyl ester <=> Enoylpimeloyl-[acp] methyl ester. 3-Hydroxypimeloyl-[acp] methyl ester <=> Enoylpimeloyl-[acp] methyl ester + H2O (R10121, EC 4.2.1.59). Catalysed by 3-hydroxyacyl-[acyl-carrier-protein] dehydratase: fabZ.
Step 9: Enoylpimeloyl-[acp] methyl ester <=> Pimeloyl-[acyl-carrier protein] methyl ester. Enoylpimeloyl-[acp] methyl ester + NADPH + H+ <=> Pimeloyl-[acyl-carrier protein] methyl ester + NADP+ (R10122, EC 1.3.1.10). Catalysed by enoyl-[acyl-carrier protein] reductase I: CGZ77_01525.
Step 10: Pimeloyl-[acyl-carrier protein] methyl ester <=> Pimeloyl-[acyl-carrier protein]. Pimeloyl-[acyl-carrier protein] methyl ester + H2O <=> Pimeloyl-[acyl-carrier protein] + Methanol (R09725, EC 3.1.1.85). Catalysed by pimeloyl-[acyl-carrier protein] methyl ester esterase: bioH (CGZ77_02060).

## Reaction sequence 10 (genes listed for only part of it)
Step 1: 5-Phospho-alpha-D-ribose 1-diphosphate <=> 1-(5-Phospho-D-ribosyl)-ATP. 1-(5-Phospho-D-ribosyl)-ATP + Diphosphate <=> ATP + 5-Phospho-alpha-D-ribose 1-diphosphate (R01071, EC 2.4.2.17). Catalysed by ATP phosphoribosyltransferase: CGZ77_00065; ATP phosphoribosyltransferase regulatory subunit: CGZ77_08755.
Step 2: 1-(5-Phospho-D-ribosyl)-ATP <=> Phosphoribosyl-AMP. 1-(5-Phospho-D-ribosyl)-ATP + H2O <=> Phosphoribosyl-AMP + Diphosphate (R04035, EC 3.6.1.31). Catalysed by phosphoribosyl-ATP pyrophosphohydrolase: CGZ77_01150.
Step 3: Phosphoribosyl-AMP <=> 5-(5-Phospho-D-ribosylaminoformimino)-1-(5-phosphoribosyl)-imidazole-4-carboxamide. Phosphoribosyl-AMP + H2O <=> 5-(5-Phospho-D-ribosylaminoformimino)-1-(5-phosphoribosyl)-imidazole-4-carboxamide (R04037, EC 3.5.4.19). Catalysed by phosphoribosyl-AMP cyclohydrolase: CGZ77_01155.
Step 4: 5-(5-Phospho-D-ribosylaminoformimino)-1-(5-phosphoribosyl)-imidazole-4-carboxamide <=> N-(5'-Phospho-D-1'-ribulosylformimino)-5-amino-1-(5''-phospho-D-ribosyl)-4-imidazolecarboxamide (R04640, EC 5.3.1.16). Catalysed by phosphoribosylformimino-5-aminoimidazole carboxamide ribotide isomerase: hisA (CGZ77_01185).
Step 5: N-(5'-Phospho-D-1'-ribulosylformimino)-5-amino-1-(5''-phospho-D-ribosyl)-4-imidazolecarboxamide <=> D-erythro-1-(Imidazol-4-yl)glycerol 3-phosphate. N-(5'-Phospho-D-1'-ribulosylformimino)-5-amino-1-(5''-phospho-D-ribosyl)-4-imidazolecarboxamide + L-Glutamine <=> D-erythro-1-(Imidazol-4-yl)glycerol 3-phosphate + 1-(5'-Phosphoribosyl)-5-amino-4-imidazolecarboxamide + L-Glutamate (R04558, EC 4.3.2.10). Catalysed by imidazole glycerol-phosphate synthase subunit HisF: CGZ77_01195; imidazole glycerol-phosphate synthase subunit HisH: hisH (CGZ77_01180).
Step 6: D-erythro-1-(Imidazol-4-yl)glycerol 3-phosphate <=> 3-(Imidazol-4-yl)-2-oxopropyl phosphate. D-erythro-1-(Imidazol-4-yl)glycerol 3-phosphate <=> 3-(Imidazol-4-yl)-2-oxopropyl phosphate + H2O (R03457, EC 4.2.1.19). Catalysed by imidazoleglycerol-phosphate dehydratase: CGZ77_01175.
Step 7: 3-(Imidazol-4-yl)-2-oxopropyl phosphate <=> L-Histidinol phosphate. L-Histidinol phosphate + 2-Oxoglutarate <=> 3-(Imidazol-4-yl)-2-oxopropyl phosphate + L-Glutamate (R03243, EC 2.6.1.9). Catalysed by histidinol-phosphate aminotransferase: CGZ77_01170.
Step 8: L-Histidinol phosphate <=> L-Histidinol. Reaction R03013. No gene is listed for this step.
Step 9: L-Histidinol <=> L-Histidinal. L-Histidinol + NAD+ <=> L-Histidinal + NADH + H+ (R03012, EC 1.1.1.23). Catalysed by histidinol dehydrogenase: hisD (CGZ77_01080).
Step 10: L-Histidinal <=> L-Histidine. L-Histidinal + H2O + NAD+ <=> L-Histidine + NADH + H+ (R01163, EC 1.1.1.23). Catalysed by histidinol dehydrogenase: hisD.

## Reaction sequence 11
Step 1: ADP <=> dADP. dADP + Thioredoxin disulfide + H2O <=> Thioredoxin + ADP (R02017, EC 1.17.4.1). Catalysed by ribonucleoside-diphosphate reductase alpha chain: CGZ77_02250; ribonucleoside-diphosphate reductase beta chain: CGZ77_11240.
Step 2: dADP <=> dATP. ATP + dADP <=> ADP + dATP (R01137, EC 2.7.4.6). Catalysed by nucleoside-diphosphate kinase: CGZ77_03710.
Step 3: New starting compound: GDP <=> dGDP. dGDP + Thioredoxin disulfide + H2O <=> GDP + Thioredoxin (R02019, EC 1.17.4.1). Catalysed by ribonucleoside-diphosphate reductase alpha chain: CGZ77_02250; ribonucleoside-diphosphate reductase beta chain: CGZ77_11240.
Step 4: dGDP <=> dGTP. ATP + dGDP <=> ADP + dGTP (R01857, EC 2.7.4.6). Catalysed by nucleoside-diphosphate kinase: CGZ77_03710.
Step 5: New starting compound: CDP <=> dCDP. dCDP + Thioredoxin disulfide + H2O <=> Thioredoxin + CDP (R02024, EC 1.17.4.1). Catalysed by ribonucleoside-diphosphate reductase alpha chain: CGZ77_02250; ribonucleoside-diphosphate reductase beta chain: CGZ77_11240.
Step 6: dCDP <=> dCTP. ATP + dCDP <=> ADP + dCTP (R02326, EC 2.7.4.6). Catalysed by nucleoside-diphosphate kinase: CGZ77_03710.
Step 7: New starting compound: UDP <=> dUDP. dUDP + Thioredoxin disulfide + H2O <=> Thioredoxin + UDP (R02018, EC 1.17.4.1). Catalysed by ribonucleoside-diphosphate reductase alpha chain: CGZ77_02250; ribonucleoside-diphosphate reductase beta chain: CGZ77_11240.
Step 8: dUDP <=> dUTP. ATP + dUDP <=> ADP + dUTP (R02331, EC 2.7.4.6). Catalysed by nucleoside-diphosphate kinase: CGZ77_03710.

## Reaction sequence 12
Step 1: Chorismate <=> 4-Hydroxybenzoate. 4-Hydroxybenzoate + Pyruvate <=> Chorismate (R01302, EC 4.1.3.40). Catalysed by chorismate lyase: CGZ77_00600.
Step 2: 4-Hydroxybenzoate + all-trans-Polyprenyl diphosphate <=> 4-Hydroxy-3-polyprenylbenzoate. all-trans-Polyprenyl diphosphate + 4-Hydroxybenzoate <=> 4-Hydroxy-3-polyprenylbenzoate + Diphosphate (R05000, EC 2.5.1.39). Catalysed by 4-hydroxybenzoate polyprenyltransferase: CGZ77_03580.
Step 3: 4-Hydroxy-3-polyprenylbenzoate <=> 2-Polyprenylphenol. 2-Polyprenylphenol + CO2 <=> 4-Hydroxy-3-polyprenylbenzoate (R04985, EC 4.1.1.98). Catalysed by 4-hydroxy-3-polyprenylbenzoate decarboxylase: CGZ77_00685; flavin prenyltransferase: CGZ77_05400.
Step 4: 2-Polyprenylphenol <=> 2-Polyprenyl-6-hydroxyphenol. 2-Polyprenylphenol + Prephenate + Acceptor <=> 2-Polyprenyl-6-hydroxyphenol + Phenylpyruvate + CO2 + Reduced acceptor (R13439, EC 1.97.1.15). Catalysed by 2-(all-trans-polyprenyl)phenol 6-hydroxylase (prephenate) UbiU: CGZ77_09070; 2-(all-trans-polyprenyl)phenol 6-hydroxylase (prephenate) UbiV: CGZ77_09075.
Step 5: 2-Polyprenyl-6-hydroxyphenol <=> 2-Polyprenyl-6-methoxyphenol. 2-Polyprenyl-6-hydroxyphenol + S-Adenosyl-L-methionine <=> 2-Polyprenyl-6-methoxyphenol + S-Adenosyl-L-homocysteine (R08769, EC 2.1.1.222). Catalysed by 2-polyprenyl-6-hydroxyphenyl methylase / 3-demethylubiquinone-9 3-methyltransferase: CGZ77_11160.
Step 6: 2-Polyprenyl-6-methoxyphenol <=> 2-Methoxy-6-all-trans-polyprenyl-1,4-benzoquinol. 2-Polyprenyl-6-methoxyphenol + Prephenate + Acceptor <=> 2-Methoxy-6-all-trans-polyprenyl-1,4-benzoquinol + Phenylpyruvate + CO2 + Reduced acceptor (R13440, EC 1.97.1.15). Catalysed by 2-(all-trans-polyprenyl)phenol 6-hydroxylase (prephenate) UbiU: CGZ77_09070; 2-(all-trans-polyprenyl)phenol 6-hydroxylase (prephenate) UbiV: CGZ77_09075.
Step 7: 2-Methoxy-6-all-trans-polyprenyl-1,4-benzoquinol <=> 5-Methoxy-2-methyl-3-(all-trans-polyprenyl)benzene-1,4-diol. S-Adenosyl-L-methionine + 2-Methoxy-6-all-trans-polyprenyl-1,4-benzoquinol <=> S-Adenosyl-L-homocysteine + 5-Methoxy-2-methyl-3-(all-trans-polyprenyl)benzene-1,4-diol (R09737, EC 2.1.1.201). Catalysed by demethylmenaquinone methyltransferase / 2-methoxy-6-polyprenyl-1,4-benzoquinol methylase: CGZ77_07935.
Step 8: 5-Methoxy-2-methyl-3-(all-trans-polyprenyl)benzene-1,4-diol <=> 3-Demethylubiquinol. 5-Methoxy-2-methyl-3-(all-trans-polyprenyl)benzene-1,4-diol + Prephenate + Acceptor <=> 3-Demethylubiquinol + Phenylpyruvate + CO2 + Reduced acceptor (R13441, EC 1.97.1.15). Catalysed by 2-(all-trans-polyprenyl)phenol 6-hydroxylase (prephenate) UbiU: CGZ77_09070; 2-(all-trans-polyprenyl)phenol 6-hydroxylase (prephenate) UbiV: CGZ77_09075.
Step 9: 3-Demethylubiquinol <=> Ubiquinol. S-Adenosyl-L-methionine + 3-Demethylubiquinol <=> S-Adenosyl-L-homocysteine + Ubiquinol (R12657, EC 2.1.1.64). Catalysed by 2-polyprenyl-6-hydroxyphenyl methylase / 3-demethylubiquinone-9 3-methyltransferase: CGZ77_11160.

## Reaction sequence 13
Step 1: Oxaloacetate + Propanoyl-CoA <=> 2-Methylcitrate. 2-Methylcitrate + CoA <=> Propanoyl-CoA + Oxaloacetate + H2O (R00931, EC 2.3.3.5). Catalysed by 2-methylcitrate synthase: CGZ77_00635.
Step 2: 2-Methylcitrate <=> 2-Methyl-trans-aconitate. 2-Methylcitrate <=> 2-Methyl-trans-aconitate + H2O (R11263, EC 4.2.1.117). Catalysed by 2-methylcitrate dehydratase (2-methyl-trans-aconitate forming): acnD (CGZ77_00650).
Step 3: 2-Methyl-trans-aconitate <=> (Z)-But-2-ene-1,2,3-tricarboxylate (R11264, EC 5.3.3.-). Catalysed by 2-methylaconitate isomerase: prpF (CGZ77_00660).
Step 4: (Z)-But-2-ene-1,2,3-tricarboxylate <=> (2S,3R)-3-Hydroxybutane-1,2,3-tricarboxylate. (2S,3R)-3-Hydroxybutane-1,2,3-tricarboxylate <=> (Z)-But-2-ene-1,2,3-tricarboxylate + H2O (R04425, EC 4.2.1.99). Catalysed by aconitate hydratase 2 / 2-methylisocitrate dehydratase: acnB.
Step 5: (2S,3R)-3-Hydroxybutane-1,2,3-tricarboxylate <=> Succinate. (2S,3R)-3-Hydroxybutane-1,2,3-tricarboxylate <=> Pyruvate + Succinate (R00409, EC 4.1.3.30). Catalysed by isocitrate/methylisocitrate lyase: CGZ77_07585; methylisocitrate lyase: CGZ77_00630.
Step 6: Succinate <=> Fumarate. Reaction R02164 (sdhA, sdhB, sdhC, sdhD), as in step 8 of reaction sequence 4.
Step 7: Fumarate <=> (S)-Malate. Reaction R01082 (CGZ77_00330, fumC), as in step 9 of reaction sequence 4.
Step 8: (S)-Malate <=> Oxaloacetate. Reaction R00342 (CGZ77_06530), as in step 10 of reaction sequence 4.

## Reaction sequence 14
Step 1: Phosphoenolpyruvate + D-Erythrose 4-phosphate <=> 2-Dehydro-3-deoxy-D-arabino-heptonate 7-phosphate. Phosphoenolpyruvate + D-Erythrose 4-phosphate + H2O <=> 2-Dehydro-3-deoxy-D-arabino-heptonate 7-phosphate + Orthophosphate (R01826, EC 2.5.1.54). Catalysed by 3-deoxy-7-phosphoheptulonate synthase: CGZ77_05300; 3-deoxy-7-phosphoheptulonate synthase: CGZ77_03830.
Step 2: 2-Dehydro-3-deoxy-D-arabino-heptonate 7-phosphate <=> 3-Dehydroquinate. 2-Dehydro-3-deoxy-D-arabino-heptonate 7-phosphate <=> 3-Dehydroquinate + Orthophosphate (R03083, EC 4.2.3.4). Catalysed by 3-dehydroquinate synthase: CGZ77_10700.
Step 3: 3-Dehydroquinate <=> 3-Dehydroshikimate. 3-Dehydroquinate <=> 3-Dehydroshikimate + H2O (R03084, EC 4.2.1.10). Catalysed by 3-dehydroquinate dehydratase II: aroQ (CGZ77_04625).
Step 4: 3-Dehydroshikimate <=> Shikimate. Shikimate + NADP+ <=> 3-Dehydroshikimate + NADPH + H+ (R02413, EC 1.1.1.25). Catalysed by shikimate dehydrogenase: CGZ77_04590.
Step 5: Shikimate <=> Shikimate 3-phosphate. ATP + Shikimate <=> ADP + Shikimate 3-phosphate (R02412, EC 2.7.1.71). Catalysed by shikimate kinase: CGZ77_10695.
Step 6: Shikimate 3-phosphate <=> 5-O-(1-Carboxyvinyl)-3-phosphoshikimate. Phosphoenolpyruvate + Shikimate 3-phosphate <=> Orthophosphate + 5-O-(1-Carboxyvinyl)-3-phosphoshikimate (R03460, EC 2.5.1.19). Catalysed by 3-phosphoshikimate 1-carboxyvinyltransferase: aroA (CGZ77_03735).
Step 7: 5-O-(1-Carboxyvinyl)-3-phosphoshikimate <=> Chorismate. 5-O-(1-Carboxyvinyl)-3-phosphoshikimate <=> Chorismate + Orthophosphate (R01714, EC 4.2.3.5). Catalysed by chorismate synthase: CGZ77_11380.

## Reaction sequence 15
Step 1: D-Fructose 6-phosphate <=> D-Glucosamine 6-phosphate. L-Glutamine + D-Fructose 6-phosphate <=> L-Glutamate + D-Glucosamine 6-phosphate (R00768, EC 2.6.1.16). Catalysed by glutamine---fructose-6-phosphate transaminase (isomerizing): glmS (CGZ77_07060).
Step 2: D-Glucosamine 6-phosphate <=> alpha-D-Glucosamine 1-phosphate. alpha-D-Glucosamine 1-phosphate <=> D-Glucosamine 6-phosphate (R02060, EC 5.4.2.10). Catalysed by phosphoglucosamine mutase: CGZ77_10685.
Step 3: alpha-D-Glucosamine 1-phosphate <=> N-Acetyl-alpha-D-glucosamine 1-phosphate. Acetyl-CoA + alpha-D-Glucosamine 1-phosphate <=> CoA + N-Acetyl-alpha-D-glucosamine 1-phosphate (R05332, EC 2.3.1.157). Catalysed by bifunctional UDP-N-acetylglucosamine pyrophosphorylase / glucosamine-1-phosphate N-acetyltransferase: glmU (CGZ77_07065).
Step 4: N-Acetyl-alpha-D-glucosamine 1-phosphate <=> UDP-N-acetyl-alpha-D-glucosamine. UTP + N-Acetyl-alpha-D-glucosamine 1-phosphate <=> Diphosphate + UDP-N-acetyl-alpha-D-glucosamine (R00416, EC 2.7.7.23). Catalysed by bifunctional UDP-N-acetylglucosamine pyrophosphorylase / glucosamine-1-phosphate N-acetyltransferase: glmU.
Step 5: UDP-N-acetyl-alpha-D-glucosamine <=> UDP-N-acetyl-3-(1-carboxyvinyl)-D-glucosamine. Phosphoenolpyruvate + UDP-N-acetyl-alpha-D-glucosamine <=> UDP-N-acetyl-3-(1-carboxyvinyl)-D-glucosamine + Orthophosphate (R00660, EC 2.5.1.7). Catalysed by UDP-N-acetylglucosamine 1-carboxyvinyltransferase: murA (CGZ77_03200).
Step 6: UDP-N-acetyl-3-(1-carboxyvinyl)-D-glucosamine <=> UDP-N-acetylmuramate. UDP-N-acetylmuramate + NAD+ <=> UDP-N-acetyl-3-(1-carboxyvinyl)-D-glucosamine + NADH + H+ (R03191, EC 1.3.1.98). Catalysed by UDP-N-acetylmuramate dehydrogenase: CGZ77_07915. Alternatively: UDP-N-acetylmuramate + NADP+ <=> UDP-N-acetyl-3-(1-carboxyvinyl)-D-glucosamine + NADPH + H+ (R03192, EC 1.3.1.98). Catalysed by UDP-N-acetylmuramate dehydrogenase: CGZ77_07915.

## Reaction sequence 16
Step 1: Chorismate <=> Anthranilate. Chorismate + Ammonia <=> Anthranilate + Pyruvate + H2O (R00985, EC 4.1.3.27). Catalysed by anthranilate synthase component I: CGZ77_11035; anthranilate synthase component II: CGZ77_10660. Alternatively: Chorismate + L-Glutamine <=> Anthranilate + Pyruvate + L-Glutamate (R00986, EC 4.1.3.27). Catalysed by anthranilate synthase component I: CGZ77_11035; anthranilate synthase component II: CGZ77_10660.
Step 2: Anthranilate <=> N-(5-Phospho-D-ribosyl)anthranilate. N-(5-Phospho-D-ribosyl)anthranilate + Diphosphate <=> Anthranilate + 5-Phospho-alpha-D-ribose 1-diphosphate (R01073, EC 2.4.2.18). Catalysed by anthranilate phosphoribosyltransferase: trpD (CGZ77_03910).
Step 3: N-(5-Phospho-D-ribosyl)anthranilate <=> 1-(2-Carboxyphenylamino)-1-deoxy-D-ribulose 5-phosphate (R03509, EC 5.3.1.24). Catalysed by phosphoribosylanthranilate isomerase: CGZ77_03230.
Step 4: 1-(2-Carboxyphenylamino)-1-deoxy-D-ribulose 5-phosphate <=> Indoleglycerol phosphate. 1-(2-Carboxyphenylamino)-1-deoxy-D-ribulose 5-phosphate <=> Indoleglycerol phosphate + CO2 + H2O (R03508, EC 4.1.1.48). Catalysed by indole-3-glycerol phosphate synthase: CGZ77_09685.
Step 5: Indoleglycerol phosphate <=> L-Tryptophan. L-Serine + Indoleglycerol phosphate <=> L-Tryptophan + D-Glyceraldehyde 3-phosphate + H2O (R02722, EC 4.2.1.20). Catalysed by tryptophan synthase alpha chain: CGZ77_08310; tryptophan synthase beta chain: trpB (CGZ77_03515).

## Reaction sequence 17
Step 1: L-Glutamine <=> Carbamoyl phosphate. 2 ATP + L-Glutamine + HCO3- + H2O <=> 2 ADP + Orthophosphate + L-Glutamate + Carbamoyl phosphate (R00575, EC 6.3.5.5). Catalysed by carbamoyl-phosphate synthase large subunit: carB (CGZ77_11415); carbamoyl-phosphate synthase small subunit: CGZ77_01685.
Step 2: Carbamoyl phosphate <=> N-Carbamoyl-L-aspartate. Carbamoyl phosphate + L-Aspartate <=> Orthophosphate + N-Carbamoyl-L-aspartate (R01397, EC 2.1.3.2). Catalysed by aspartate carbamoyltransferase catalytic subunit: pyrB (CGZ77_07360); aspartate carbamoyltransferase regulatory subunit: CGZ77_07365.
Step 3: N-Carbamoyl-L-aspartate <=> (S)-Dihydroorotate. (S)-Dihydroorotate + H2O <=> N-Carbamoyl-L-aspartate (R01993, EC 3.5.2.3). Catalysed by dihydroorotase: CGZ77_10380.
Step 4: (S)-Dihydroorotate <=> Orotate. (S)-Dihydroorotate + Quinone <=> Orotate + Hydroquinone (R01868, EC 1.3.5.2). Catalysed by dihydroorotate dehydrogenase: CGZ77_05320.
Step 5: Orotate + 5-Phospho-alpha-D-ribose 1-diphosphate <=> Orotidine 5'-phosphate. Orotidine 5'-phosphate + Diphosphate <=> Orotate + 5-Phospho-alpha-D-ribose 1-diphosphate (R01870, EC 2.4.2.10). Catalysed by orotate phosphoribosyltransferase: CGZ77_10160.
Step 6: Orotidine 5'-phosphate <=> UMP. Orotidine 5'-phosphate <=> UMP + CO2 (R00965, EC 4.1.1.23). Catalysed by orotidine-5'-phosphate decarboxylase: pyrF (CGZ77_07765).

## Reaction sequence 18
Step 1: Acetyl-CoA + Oxaloacetate <=> Citrate. Reaction R00351 (gltA, CGZ77_00635), as in step 1 of reaction sequence 4.
Step 2: Citrate <=> cis-Aconitate. Reaction R01325 (acnB), as in step 2 of reaction sequence 4.
Step 3: cis-Aconitate <=> Isocitrate. Reaction R01900 (acnB), as in step 2 of reaction sequence 4.
Step 4: Isocitrate <=> Glyoxylate. Isocitrate <=> Succinate + Glyoxylate (R00479, EC 4.1.3.1). Catalysed by isocitrate/methylisocitrate lyase: CGZ77_07585.
Step 5: Acetyl-CoA + Glyoxylate <=> (S)-Malate. (S)-Malate + CoA <=> Acetyl-CoA + H2O + Glyoxylate (R00472, EC 2.3.3.9). Catalysed by malate synthase: CGZ77_04870.
Step 6: (S)-Malate <=> Oxaloacetate. Reaction R00342 (CGZ77_06530), as in step 10 of reaction sequence 4.

## Reaction sequence 19
Step 1: Glycerone phosphate <=> D-Glyceraldehyde 3-phosphate. D-Glyceraldehyde 3-phosphate <=> Glycerone phosphate (R01015, EC 5.3.1.1). Catalysed by triosephosphate isomerase (TIM): CGZ77_02820.
Step 2: D-Glyceraldehyde 3-phosphate <=> 3-Phospho-D-glyceroyl phosphate. D-Glyceraldehyde 3-phosphate + Orthophosphate + NAD+ <=> 3-Phospho-D-glyceroyl phosphate + NADH + H+ (R01061, EC 1.2.1.12). Catalysed by glyceraldehyde 3-phosphate dehydrogenase (phosphorylating): gap (CGZ77_05775).
Step 3: 3-Phospho-D-glyceroyl phosphate <=> 3-Phospho-D-glycerate. ATP + 3-Phospho-D-glycerate <=> ADP + 3-Phospho-D-glyceroyl phosphate (R01512, EC 2.7.2.3). Catalysed by phosphoglycerate kinase: pgk (CGZ77_05670).
Step 4: 3-Phospho-D-glycerate <=> 2-Phospho-D-glycerate. 2-Phospho-D-glycerate <=> 3-Phospho-D-glycerate (R01518, EC 5.4.2.11). Catalysed by 2,3-bisphosphoglycerate-dependent phosphoglycerate mutase: gpmA (CGZ77_00190).
Step 5: 2-Phospho-D-glycerate <=> Phosphoenolpyruvate. 2-Phospho-D-glycerate <=> Phosphoenolpyruvate + H2O (R00658, EC 4.2.1.11). Catalysed by enolase 1/2/3: CGZ77_03255.
Step 6: Phosphoenolpyruvate <=> Pyruvate. ATP + Pyruvate <=> ADP + Phosphoenolpyruvate (R00200, EC 2.7.1.40). Catalysed by pyruvate kinase: pyk (CGZ77_10890).

## Reaction sequence 20
Step 1: L-Aspartate <=> 4-Phospho-L-aspartate. Reaction R00480 (CGZ77_00360), as in step 1 of reaction sequence 8.
Step 2: 4-Phospho-L-aspartate <=> L-Aspartate 4-semialdehyde. Reaction R02291 (asd), as in step 2 of reaction sequence 8.
Step 3: L-Aspartate 4-semialdehyde <=> L-Homoserine. L-Homoserine + NAD+ <=> L-Aspartate 4-semialdehyde + NADH + H+ (R01773, EC 1.1.1.3). Catalysed by homoserine dehydrogenase: CGZ77_03645. Alternatively: L-Homoserine + NADP+ <=> L-Aspartate 4-semialdehyde + NADPH + H+ (R01775, EC 1.1.1.3). Catalysed by homoserine dehydrogenase: CGZ77_03645.
Step 4: L-Homoserine <=> O-Phospho-L-homoserine. ATP + L-Homoserine <=> ADP + O-Phospho-L-homoserine (R01771, EC 2.7.1.39). Catalysed by homoserine kinase type II: thrB (CGZ77_03315).
Step 5: O-Phospho-L-homoserine <=> L-Threonine. O-Phospho-L-homoserine + H2O <=> L-Threonine + Orthophosphate (R01466, EC 4.2.3.1). Catalysed by threonine synthase: CGZ77_03240.

## Reaction sequence 21
Step 1: UDP <=> dUDP. Reaction R02018 (CGZ77_02250, CGZ77_11240), as in step 7 of reaction sequence 11.
Step 2: dUDP <=> dUTP. Reaction R02331 (CGZ77_03710), as in step 8 of reaction sequence 11.
Step 3: dUTP <=> dUMP. dUTP + H2O <=> dUMP + Diphosphate (R02100, EC 3.6.1.23). Catalysed by dUTP diphosphatase: CGZ77_07715.
Step 4: dUMP <=> dTMP. dUMP + 5,10-Methylenetetrahydrofolate <=> Dihydrofolate + dTMP (R02101, EC 2.1.1.45). Catalysed by thymidylate synthase: CGZ77_06390.
Step 5: dTMP <=> dTDP. ATP + dTMP <=> ADP + dTDP (R02094, EC 2.7.4.9). Catalysed by dTMP kinase: CGZ77_00300.
Step 6: dTDP <=> dTTP. ATP + dTDP <=> ADP + dTTP (R02093, EC 2.7.4.6). Catalysed by nucleoside-diphosphate kinase: CGZ77_03710.

## Reaction sequence 22
Step 1: L-Glutamate <=> N-Acetyl-L-glutamate. Acetyl-CoA + L-Glutamate <=> CoA + N-Acetyl-L-glutamate (R00259, EC 2.3.1.1). Catalysed by glutamate N-acetyltransferase / amino-acid N-acetyltransferase: CGZ77_06750; amino-acid N-acetyltransferase: argA (CGZ77_10150).
Step 2: N-Acetyl-L-glutamate <=> N-Acetyl-L-glutamate 5-phosphate. ATP + N-Acetyl-L-glutamate <=> ADP + N-Acetyl-L-glutamate 5-phosphate (R02649, EC 2.7.2.8). Catalysed by acetylglutamate kinase: argB (CGZ77_10350).
Step 3: N-Acetyl-L-glutamate 5-phosphate <=> N-Acetyl-L-glutamate 5-semialdehyde. N-Acetyl-L-glutamate 5-semialdehyde + Orthophosphate + NADP+ <=> N-Acetyl-L-glutamate 5-phosphate + NADPH + H+ (R03443, EC 1.2.1.38). Catalysed by N-acetyl-gamma-glutamyl-phosphate reductase: CGZ77_07705.
Step 4: N-Acetyl-L-glutamate 5-semialdehyde <=> N-Acetylornithine. N-Acetylornithine + 2-Oxoglutarate <=> N-Acetyl-L-glutamate 5-semialdehyde + L-Glutamate (R02283, EC 2.6.1.11). Catalysed by acetylornithine/N-succinyldiaminopimelate aminotransferase: CGZ77_00135.
Step 5: N-Acetylornithine <=> L-Ornithine. N-Acetylornithine + L-Glutamate <=> L-Ornithine + N-Acetyl-L-glutamate (R02282, EC 2.3.1.35). Catalysed by glutamate N-acetyltransferase / amino-acid N-acetyltransferase: CGZ77_06750.

## Reaction sequence 23
Step 1: IMP <=> Xanthosine 5'-phosphate. IMP + NAD+ + H2O <=> Xanthosine 5'-phosphate + NADH + H+ (R01130, EC 1.1.1.205). Catalysed by IMP dehydrogenase: CGZ77_01055.
Step 2: Xanthosine 5'-phosphate <=> GMP. ATP + Xanthosine 5'-phosphate + Ammonia <=> AMP + Diphosphate + GMP (R01230, EC 6.3.5.2). Catalysed by GMP synthase (glutamine-hydrolysing): CGZ77_07245. Alternatively: ATP + Xanthosine 5'-phosphate + L-Glutamine + H2O <=> AMP + Diphosphate + GMP + L-Glutamate (R01231, EC 6.3.5.2). Catalysed by GMP synthase (glutamine-hydrolysing): CGZ77_07245.
Step 3: GMP <=> GDP. ATP + GMP <=> ADP + GDP (R00332, EC 2.7.4.8). Catalysed by guanylate kinase: CGZ77_00925.
Step 4: GDP <=> GTP. ATP + GDP <=> ADP + GTP (R00330, EC 2.7.4.6). Catalysed by nucleoside-diphosphate kinase: CGZ77_03710.

## Reaction sequence 24
Step 1: UMP <=> UDP. ATP + UMP <=> ADP + UDP (R00158, EC 2.7.4.22). Catalysed by uridylate kinase: CGZ77_09700.
Step 2: UDP <=> UTP. ATP + UDP <=> ADP + UTP (R00156, EC 2.7.4.6). Catalysed by nucleoside-diphosphate kinase: CGZ77_03710.

Name of this pathway: Metabolic pathways - Neisseria sp. KEM232
KEGG pathway nek01100
